Pathway: Metabolic pathways - Xanthomonas axonopodis Xac29-1 (part 6 of 8)
KEGG pathway xao01100
Organism: Xanthomonas axonopodis Xac29-1 (Prokaryotes > Bacteria > other Gammaproteobacteria > Xanthomonas)
Genes are placed on KEGG's reference pathway by orthology. The organism may not use every step.
Only part of this genome's gene assignments is listed here.

[Further reactions]
  Propanoyl-CoA <=> Enzyme N6-(S-propyldihydrolipoyl)lysine. Propanoyl-CoA + Enzyme N6-(dihydrolipoyl)lysine <=> CoA + Enzyme N6-(S-propyldihydrolipoyl)lysine (R10998, EC 2.3.1.168). Catalysed by 2-oxoisovalerate dehydrogenase E2 component (dihydrolipoyl transacylase): XAC29_02265.
  2,5-Dichloro-4-oxohex-2-enedioate <=> 2,5-Dichloro-carboxymethylenebut-2-en-4-olide. 2,5-Dichloro-carboxymethylenebut-2-en-4-olide + H2O <=> 2,5-Dichloro-4-oxohex-2-enedioate (R06835, EC 3.1.1.45). Catalysed by carboxymethylenebutenolidase: XAC29_13950.
  L-Glutamate <=> L-Glutamine. L-Glutamine + H2O <=> L-Glutamate + Ammonia (R00256, EC 6.3.5.5). Catalysed by carbamoyl-phosphate synthase large subunit: carB; carbamoyl-phosphate synthase small subunit: XAC29_09380.
  2-Oxoglutaramate <=> 2-Oxoglutarate. 2-Oxoglutaramate + H2O <=> 2-Oxoglutarate + Ammonia (R00269, EC 3.5.1.3). Catalysed by omega-amidase: XAC29_11765.
  2-Oxoglutarate <=> L-Glutamate. 2 L-Glutamate + NADP+ <=> L-Glutamine + 2-Oxoglutarate + NADPH + H+ (R00114, EC 1.4.1.13). Catalysed by glutamate synthase (NADPH) large chain: gltB; glutamate synthase (NADPH) small chain: gltD.
  L-Glutamate <=> (S)-1-Pyrroline-5-carboxylate. (S)-1-Pyrroline-5-carboxylate + NAD+ + 2 H2O <=> L-Glutamate + NADH + H+ (R00707, EC 1.2.1.88). Catalysed by RHH-type transcriptional regulator, proline utilization regulon repressor / proline dehydrogenase / delta 1-pyrroline-5-carboxylate dehydrogenase: XAC29_19765.
  Glyoxylate <=> Glycolate. Glycolate + NADP+ <=> Glyoxylate + NADPH + H+ (R00465, EC 1.1.1.79). Catalysed by glyoxylate/hydroxypyruvate/2-ketogluconate reductase: XAC29_13890.
  L-erythro-4-Hydroxyglutamate <=> L-1-Pyrroline-3-hydroxy-5-carboxylate. L-1-Pyrroline-3-hydroxy-5-carboxylate + NAD+ + 2 H2O <=> L-erythro-4-Hydroxyglutamate + NADH + H+ (R04444, EC 1.2.1.88). Catalysed by RHH-type transcriptional regulator, proline utilization regulon repressor / proline dehydrogenase / delta 1-pyrroline-5-carboxylate dehydrogenase: XAC29_19765.
  L-erythro-4-Hydroxyglutamate <=> L-1-Pyrroline-3-hydroxy-5-carboxylate. L-1-Pyrroline-3-hydroxy-5-carboxylate + NADP+ + 2 H2O <=> L-erythro-4-Hydroxyglutamate + NADPH + H+ (R04445, EC 1.2.1.88). Catalysed by RHH-type transcriptional regulator, proline utilization regulon repressor / proline dehydrogenase / delta 1-pyrroline-5-carboxylate dehydrogenase: XAC29_19765.
  L-erythro-4-Hydroxyglutamate <=> L-4-Hydroxyglutamate semialdehyde. L-erythro-4-Hydroxyglutamate + NADH + H+ <=> L-4-Hydroxyglutamate semialdehyde + NAD+ + H2O (R05051, EC 1.2.1.88). Catalysed by RHH-type transcriptional regulator, proline utilization regulon repressor / proline dehydrogenase / delta 1-pyrroline-5-carboxylate dehydrogenase: XAC29_19765.
  Pyridoxine <=> Pyridoxine phosphate. ATP + Pyridoxine <=> ADP + Pyridoxine phosphate (R01909, EC 2.7.1.35). Catalysed by pyridoxine kinase: XAC29_07685.
  Glycine <=> L-2-Amino-3-oxobutanoic acid. Acetyl-CoA + Glycine <=> CoA + L-2-Amino-3-oxobutanoic acid (R00371, EC 2.3.1.29). Catalysed by glycine C-acetyltransferase: XAC29_05135.
  Glycine <=> L-Threonine. L-Threonine <=> Glycine + Acetaldehyde (R00751, EC 4.1.2.48). Catalysed by threonine aldolase: XAC29_02440.
  L-Threonine <=> L-2-Amino-3-oxobutanoic acid. L-Threonine + NAD+ <=> L-2-Amino-3-oxobutanoic acid + NADH + H+ (R01465, EC 1.1.1.103). Catalysed by threonine 3-dehydrogenase: tdh (XAC29_05165).
  Pyruvate <=> (S)-Lactate. (S)-Lactate + 2 Ferricytochrome c <=> Pyruvate + 2 Ferrocytochrome c + 2 H+ (R00196, EC 1.1.2.3). Catalysed by L-lactate dehydrogenase (cytochrome): lldD (XAC29_00670).
  Acetate <=> Acetyl adenylate. ATP + Acetate <=> Diphosphate + Acetyl adenylate (R00316, EC 6.2.1.1). Catalysed by acetyl-CoA synthetase: XAC29_21040.
  Acetyl adenylate <=> Acetyl-CoA. Acetyl adenylate + CoA <=> AMP + Acetyl-CoA (R00236, EC 6.2.1.1). Catalysed by acetyl-CoA synthetase: XAC29_21040.
  Acetaldehyde <=> Acetate. Acetaldehyde + NAD+ + H2O <=> Acetate + NADH + H+ (R00710, EC 1.2.1.3). Catalysed by aldehyde dehydrogenase (NAD+): XAC29_04490, XAC29_21380.
  Acetaldehyde <=> Acetate. Acetaldehyde + NADP+ + H2O <=> Acetate + NADPH + H+ (R00711, EC 1.2.1.-). Catalysed by aldehyde dehydrogenase: XAC29_00645.
  Acetyl phosphate <=> Acetate. Acetyl phosphate + H2O <=> Acetate + Orthophosphate (R00317, EC 3.6.1.7). Catalysed by acylphosphatase: XAC29_04775.
  Pyruvate <=> Acetyl-CoA. Pyruvate + CoA + NAD+ <=> Acetyl-CoA + CO2 + NADH + H+ (R00209, EC 1.2.1.104). Catalysed by pyruvate dehydrogenase E1 component: aceE (XAC29_02935); dihydrolipoyl dehydrogenase: XAC29_07735, XAC29_18625; pyruvate dehydrogenase E2 component (dihydrolipoyllysine-residue acetyltransferase): XAC29_18635.
  Pyruvate <=> L-Cysteine. L-Cysteine + H2O <=> Hydrogen sulfide + Pyruvate + Ammonia (R00782, EC 4.4.1.1). Catalysed by cystathionine gamma-lyase: XAC29_18340.
  L-Cystine <=> Thiocysteine. L-Cystine + H2O <=> Pyruvate + Ammonia + Thiocysteine (R02408, EC 4.4.1.1). Catalysed by cystathionine gamma-lyase: XAC29_18340.
  D-Alanine <=> D-Alanyl-D-alanine. ATP + 2 D-Alanine <=> ADP + Orthophosphate + D-Alanyl-D-alanine (R01150, EC 6.3.2.4). Catalysed by D-alanine-D-alanine ligase: ddl (XAC29_03985).
  Pyruvate <=> Mercaptopyruvate. Mercaptopyruvate + Thioredoxin <=> Hydrogen sulfide + Pyruvate + Thioredoxin disulfide (R03105, EC 2.8.1.2). Catalysed by thiosulfate/3-mercaptopyruvate sulfurtransferase: XAC29_07995.
  Pyruvate <=> Acetate. Pyruvate + Ubiquinone + H2O <=> Acetate + Ubiquinol + CO2 (R03145, EC 1.2.5.1). Catalysed by pyruvate dehydrogenase (quinone): XAC29_01155.
  Phosphoenolpyruvate <=> Pyruvate. Nucleoside triphosphate + Pyruvate <=> NDP + Phosphoenolpyruvate (R02320, EC 2.7.1.40). Catalysed by pyruvate kinase: XAC29_17045.
  2-Oxoglutarate <=> Succinyl-CoA. 2-Oxoglutarate + CoA + NAD+ <=> Succinyl-CoA + CO2 + NADH + H+ (R08549, EC 1.2.1.105). Catalysed by 2-oxoglutarate dehydrogenase E1 component: sucA (XAC29_07745); dihydrolipoyl dehydrogenase: XAC29_07735, XAC29_18625; 2-oxoglutarate dehydrogenase E2 component (dihydrolipoamide succinyltransferase): XAC29_07740.
  5'-Methylthioadenosine <=> 5'-S-Methyl-5'-thioinosine. 5'-Methylthioadenosine + H2O <=> 5'-S-Methyl-5'-thioinosine + Ammonia (R09660, EC 3.5.4.31). Catalysed by 5-methylthioadenosine/S-adenosylhomocysteine deaminase: XAC29_12050.
  5'-S-Methyl-5'-thioinosine <=> S-Methyl-5-thio-D-ribose 1-phosphate. 5'-S-Methyl-5'-thioinosine + Orthophosphate <=> Hypoxanthine + S-Methyl-5-thio-D-ribose 1-phosphate (R09668, EC 2.4.2.44). Catalysed by 5'-methylthioinosine phosphorylase: XAC29_06735.
  Succinate semialdehyde <=> 2,4-Dihydroxyhept-2-enedioate. Succinate semialdehyde + Pyruvate <=> 2,4-Dihydroxyhept-2-enedioate (R01647, EC 4.1.2.52). Catalysed by 4-hydroxy-2-oxoheptanedioate aldolase: XAC29_16155.
  2-Methylprop-2-enoyl-CoA <=> (S)-3-Hydroxyisobutyryl-CoA. 2-Methylprop-2-enoyl-CoA + H2O <=> (S)-3-Hydroxyisobutyryl-CoA (R04224, EC 4.2.1.17). Catalysed by 3-hydroxyacyl-CoA dehydrogenase / enoyl-CoA hydratase / 3-hydroxybutyryl-CoA epimerase: XAC29_06645.
  (S)-3-Hydroxyisobutyrate <=> (S)-Methylmalonate semialdehyde. (S)-3-Hydroxyisobutyrate + NAD+ <=> (S)-Methylmalonate semialdehyde + NADH + H+ (R05066, EC 1.1.1.31). Catalysed by 3-hydroxyisobutyrate dehydrogenase: XAC29_06635, XAC29_11545.
  (S)-Methylmalonate semialdehyde <=> Propanoyl-CoA. (S)-Methylmalonate semialdehyde + CoA + NAD+ <=> Propanoyl-CoA + CO2 + NADH + H+ (R00935, EC 1.2.1.27). Catalysed by malonate-semialdehyde dehydrogenase (acetylating) / methylmalonate-semialdehyde dehydrogenase: XAC29_06615.
  (S)-Methylmalonate semialdehyde <=> Methylmalonate. (S)-Methylmalonate semialdehyde + NAD+ + H2O <=> Methylmalonate + NADH + H+ (R03869, EC 1.2.1.3). Catalysed by aldehyde dehydrogenase (NAD+): XAC29_04490, XAC29_21380.
  (S)-Methylmalonate semialdehyde <=> L-3-Aminoisobutanoate. L-Alanine + (S)-Methylmalonate semialdehyde <=> Pyruvate + L-3-Aminoisobutanoate (R04187, EC 2.6.1.18). Catalysed by beta-alanine--pyruvate transaminase: XAC29_12635.
  2-Methylpropanoyl-CoA <=> [Dihydrolipoyllysine-residue (2-methylpropanoyl)transferase] S-(2-methylpropanoyl)dihydrolipoyllysine. 2-Methylpropanoyl-CoA + Enzyme N6-(dihydrolipoyl)lysine <=> CoA + [Dihydrolipoyllysine-residue (2-methylpropanoyl)transferase] S-(2-methylpropanoyl)dihydrolipoyllysine (R02662, EC 2.3.1.168). Catalysed by 2-oxoisovalerate dehydrogenase E2 component (dihydrolipoyl transacylase): XAC29_02265.
  (9Z,12Z,15Z)-Octadecatrienoic acid <=> Phosphatidylcholine. Phosphatidylcholine + H2O <=> 1-Acyl-sn-glycero-3-phosphocholine + (9Z,12Z,15Z)-Octadecatrienoic acid (R07859, EC 3.1.1.4). Catalysed by phospholipase A1/A2: XAC29_07380.
  (9Z,12Z,15Z)-Octadecatrienoic acid <=> Phosphatidylcholine. Phosphatidylcholine + H2O <=> 2-Acyl-sn-glycero-3-phosphocholine + (9Z,12Z,15Z)-Octadecatrienoic acid (R07860, EC 3.1.1.32). Catalysed by phospholipase A1/A2: XAC29_07380.
  D-Phenylalanine <=> Phenylpyruvate. D-Phenylalanine + H2O + Quinone <=> Phenylpyruvate + Ammonia + Hydroquinone (R01374, EC 1.4.5.1). Catalysed by D-amino-acid dehydrogenase: XAC29_14030, XAC29_18770.
  Phenylpyruvate <=> 2-Hydroxyphenylacetate. Phenylpyruvate + Oxygen <=> 2-Hydroxyphenylacetate + CO2 (R01372, EC 1.13.11.27). Catalysed by 4-hydroxyphenylpyruvate dioxygenase: XAC29_02315.
  2-Phenylacetamide <=> Phenylacetic acid. 2-Phenylacetamide + H2O <=> Phenylacetic acid + Ammonia (R02540, EC 3.5.1.4). Catalysed by amidase: XAC29_05065.
  3-Fumarylpyruvate <=> Fumarate + Pyruvate. 3-Fumarylpyruvate + H2O <=> Fumarate + Pyruvate (R01085, EC 3.7.1.20). Catalysed by fumarylpyruvate hydrolase: XAC29_16855.
  L-Phenylalanine <=> 2-Phenylacetamide. L-Phenylalanine + Oxygen <=> 2-Phenylacetamide + CO2 (R00698, EC 1.11.1.21). Catalysed by catalase-peroxidase: XAC29_06545.
  L-Phenylalanine <=> L-Tyrosine. Tetrahydrobiopterin + L-Phenylalanine + Oxygen <=> Dihydrobiopterin + L-Tyrosine + H2O (R01795, EC 1.14.16.1). Catalysed by phenylalanine-4-hydroxylase: phhA (XAC29_00890).
  Mandelonitrile <=> Prunasin. Prunasin + H2O <=> Mandelonitrile + D-Glucose (R02558, EC 3.2.1.21). Catalysed by beta-glucosidase: XAC29_07305, XAC29_09005, XAC29_15645, XAC29_19665, XAC29_21345.
  Prunasin <=> Amygdalin. Prunasin + D-Glucose <=> Amygdalin + H2O (R02985, EC 3.2.1.21). Catalysed by beta-glucosidase: XAC29_07305, XAC29_09005, XAC29_15645, XAC29_19665, XAC29_21345.
  Quercetin <=> Isoquercitrin. Isoquercitrin + H2O <=> Quercetin + beta-D-Glucose (R13065, EC 3.2.1.21). Catalysed by beta-glucosidase: XAC29_07305, XAC29_09005, XAC29_15645, XAC29_19665, XAC29_21345.
  Feruloyl-CoA <=> 4-Hydroxy-3-methoxyphenyl-beta-hydroxypropanoyl-CoA. Feruloyl-CoA + H2O <=> 4-Hydroxy-3-methoxyphenyl-beta-hydroxypropanoyl-CoA (R05772, EC 4.1.2.61). Catalysed by feruloyl-CoA hydratase/lyase: XAC29_04495.
  4-Hydroxy-3-methoxyphenyl-beta-hydroxypropanoyl-CoA <=> 4-Hydroxy-3-methoxy-benzaldehyde. 4-Hydroxy-3-methoxyphenyl-beta-hydroxypropanoyl-CoA <=> 4-Hydroxy-3-methoxy-benzaldehyde + Acetyl-CoA (R05773, EC 4.1.2.61). Catalysed by feruloyl-CoA hydratase/lyase: XAC29_04495.
  4-Coumaryl alcohol <=> p-Hydroxyphenyl lignin (R04007, EC 1.11.1.21). Catalysed by catalase-peroxidase: XAC29_06545.
  Coniferyl alcohol <=> Guaiacyl lignin (R02596, EC 1.11.1.21). Catalysed by catalase-peroxidase: XAC29_06545.
  Sinapyl alcohol <=> Syringyl lignin (R03919, EC 1.11.1.21). Catalysed by catalase-peroxidase: XAC29_06545.
  Itaconate <=> Itaconyl-CoA. ATP + Itaconate + CoA <=> ADP + Orthophosphate + Itaconyl-CoA (R02404, EC 6.2.1.5). Catalysed by succinyl-CoA synthetase alpha subunit: XAC29_16480; succinyl-CoA synthetase beta subunit: sucC.
  D-Fructose 6-phosphate <=> D-Fructose 1,6-bisphosphate. Diphosphate + D-Fructose 6-phosphate <=> Orthophosphate + D-Fructose 1,6-bisphosphate (R00764, EC 2.7.1.90). Catalysed by ATP-dependent phosphofructokinase / diphosphate-dependent phosphofructokinase: XAC29_17505.
  GTP <=> GMP. GTP + H2O <=> GMP + Diphosphate (R00426, EC 3.6.1.9). Catalysed by nucleoside triphosphate diphosphatase: mazG.
  GTP <=> Guanosine 3'-diphosphate 5'-triphosphate. ATP + GTP <=> AMP + Guanosine 3'-diphosphate 5'-triphosphate (R00429, EC 2.7.6.5). Catalysed by GTP pyrophosphokinase: XAC29_15835; GTP diphosphokinase / guanosine-3',5'-bis(diphosphate) 3'-diphosphatase: XAC29_17285.
  Guanosine 3'-diphosphate 5'-triphosphate <=> Guanosine 3',5'-bis(diphosphate). Guanosine 3'-diphosphate 5'-triphosphate + H2O <=> Guanosine 3',5'-bis(diphosphate) + Orthophosphate (R03409, EC 3.6.1.11, 3.6.1.40). Catalysed by exopolyphosphatase / guanosine-5'-triphosphate,3'-diphosphate pyrophosphatase: XAC29_05260.
  Guanosine 3',5'-bis(diphosphate) <=> GDP. Guanosine 3',5'-bis(diphosphate) + H2O <=> GDP + Diphosphate (R00336, EC 3.1.7.2). Catalysed by GTP diphosphokinase / guanosine-3',5'-bis(diphosphate) 3'-diphosphatase: XAC29_17285.
  GDP <=> GTP. GTP + Pyruvate <=> GDP + Phosphoenolpyruvate (R00430, EC 2.7.1.40). Catalysed by pyruvate kinase: XAC29_17045.
  GTP <=> 3',5'-Cyclic GMP. GTP <=> 3',5'-Cyclic GMP + Diphosphate (R00434, EC 4.6.1.1). Catalysed by adenylate cyclase: XAC29_06705.
  Guanine <=> GMP. GMP + Diphosphate <=> Guanine + 5-Phospho-alpha-D-ribose 1-diphosphate (R01229, EC 2.4.2.8). Catalysed by hypoxanthine phosphoribosyltransferase: XAC29_06730.
  Xanthine <=> Xanthosine 5'-phosphate. Xanthosine 5'-phosphate + Diphosphate <=> Xanthine + 5-Phospho-alpha-D-ribose 1-diphosphate (R02142, EC 2.4.2.8). Catalysed by hypoxanthine phosphoribosyltransferase: XAC29_06730.
  Xanthosine 5'-phosphate <=> Xanthosine. Xanthosine 5'-phosphate + H2O <=> Xanthosine + Orthophosphate (R02719, EC 3.1.3.5). Catalysed by 5'-nucleotidase: XAC29_08040; 5'/3'-nucleotidase: surE.
  dGTP <=> dGMP. dGTP + H2O <=> dGMP + Diphosphate (R01855, EC 3.6.1.-). Catalysed by XTP/dITP diphosphohydrolase: XAC29_17315.
  Deoxyguanosine <=> dGMP. dGMP + H2O <=> Deoxyguanosine + Orthophosphate (R01968, EC 3.1.3.5). Catalysed by 5'-nucleotidase: XAC29_08040; 5'/3'-nucleotidase: surE.
  Dihydrofolate <=> Folate. Dihydrofolate + NAD+ <=> Folate + NADH + H+ (R02235, EC 1.5.1.3). Catalysed by dihydrofolate reductase: XAC29_04300.
  Folate <=> Tetrahydrofolate. Tetrahydrofolate + 2 NAD+ <=> Folate + 2 NADH + 2 H+ (R00937, EC 1.5.1.3). Catalysed by dihydrofolate reductase: XAC29_04300.
  Tetrahydrofolate <=> 10-Formyltetrahydrofolate. 10-Formyltetrahydrofolate + H2O <=> Formate + Tetrahydrofolate (R00944, EC 3.5.1.10). Catalysed by formyltetrahydrofolate deformylase: purU (XAC29_01665).
  Folinic acid <=> 5,10-Methenyltetrahydrofolate. ATP + Folinic acid + H+ <=> ADP + Orthophosphate + 5,10-Methenyltetrahydrofolate (R02301, EC 6.3.3.2). Catalysed by 5-formyltetrahydrofolate cyclo-ligase: XAC29_17365.
  Tetrahydrofolate <=> 10-Formyltetrahydrofolate. L-Methionyl-tRNA + 10-Formyltetrahydrofolate <=> Tetrahydrofolate + N-Formylmethionyl-tRNA (R03940, EC 2.1.2.9). Catalysed by methionyl-tRNA formyltransferase: fmt (XAC29_19310).
  Tetrahydrofolate <=> 5,10-Methenyltetrahydrofolate. 5'-Phosphoribosylglycinamide + 5,10-Methenyltetrahydrofolate + H2O <=> 5'-Phosphoribosyl-N-formylglycinamide + Tetrahydrofolate (R04326, EC 2.1.2.2). Catalysed by phosphoribosylglycinamide formyltransferase 1: purN.
  Folate <=> Tetrahydrofolate. Tetrahydrofolate + 2 NADP+ <=> Folate + 2 NADPH + 2 H+ (R00940, EC 1.5.1.3). Catalysed by dihydrofolate reductase: XAC29_04300.
  Dihydrofolate <=> Folate. Dihydrofolate + NADP+ <=> Folate + NADPH + H+ (R02236, EC 1.5.1.3). Catalysed by dihydrofolate reductase: XAC29_04300.
  Thiosulfate <=> Sulfite. Thiosulfate + Cyanide ion <=> Sulfite + Thiocyanate (R01931, EC 2.8.1.1). Catalysed by thiosulfate/3-mercaptopyruvate sulfurtransferase: XAC29_07995.
  P1,P4-Bis(5'-adenosyl)tetraphosphate <=> ADP. P1,P4-Bis(5'-adenosyl)tetraphosphate + H2O <=> 2 ADP (R00125, EC 3.6.1.41). Catalysed by bis(5'-nucleosyl)-tetraphosphatase (symmetrical): apaH (XAC29_04385).
  AMP <=> Adenine. AMP + H2O <=> Adenine + D-Ribose 5-phosphate (R00182, EC 3.2.2.4). Catalysed by pyrimidine/purine-5'-nucleotide nucleosidase: XAC29_13615.
  AMP <=> Adenosine. ATP + Adenosine <=> ADP + AMP (R00185, EC 2.7.1.20). Catalysed by adenosine kinase: XAC29_03325.
  Adenosine <=> Adenine. Adenosine + Orthophosphate <=> Adenine + alpha-D-Ribose 1-phosphate (R01561, EC 2.4.2.1). Catalysed by purine-nucleoside/S-methyl-5'-thioadenosine phosphorylase / adenosine deaminase: XAC29_16365.
  AMP <=> Adenine. AMP + Diphosphate <=> Adenine + 5-Phospho-alpha-D-ribose 1-diphosphate (R00190, EC 2.4.2.7). Catalysed by adenine phosphoribosyltransferase: XAC29_12120.
  ATP <=> AMP. ATP + H2O <=> AMP + Diphosphate (R00087, EC 3.6.1.9). Catalysed by nucleoside triphosphate diphosphatase: mazG.
  ATP <=> 3',5'-Cyclic AMP. ATP <=> 3',5'-Cyclic AMP + Diphosphate (R00089, EC 4.6.1.1). Catalysed by adenylate cyclase: XAC29_06705.
  dATP <=> dADP. dATP + Pyruvate <=> dADP + Phosphoenolpyruvate (R01138, EC 2.7.1.40). Catalysed by pyruvate kinase: XAC29_17045.
  dADP <=> dAMP. ATP + dAMP <=> ADP + dADP (R01547, EC 2.7.4.3). Catalysed by adenylate kinase: adk.
  dAMP <=> Deoxyadenosine. dAMP + H2O <=> Deoxyadenosine + Orthophosphate (R02088, EC 3.1.3.5). Catalysed by 5'-nucleotidase: XAC29_08040; 5'/3'-nucleotidase: surE.
  Deoxyadenosine <=> Deoxyinosine. Deoxyadenosine + H2O <=> Deoxyinosine + Ammonia (R02556, EC 3.5.4.4). Catalysed by adenosine deaminase: XAC29_01580.
  Methanesulfonic acid <=> Sulfite. Methanesulfonic acid + Reduced FMN + Oxygen <=> FMN + Sulfite + H2O + Formaldehyde (R10206, EC 1.14.14.34, 1.14.14.5). Catalysed by FMN reductase: XAC29_01715, XAC29_04335; alkanesulfonate monooxygenase: XAC29_04330.
  L-Methionine <=> L-Methionine S-oxide. L-Methionine + Thioredoxin disulfide + H2O <=> L-Methionine S-oxide + Thioredoxin (R02025, EC 1.8.4.14). Catalysed by L-methionine (R)-S-oxide reductase: XAC29_18420.
  Cob(I)yrinate a,c diamide <=> Adenosyl cobyrinate a,c diamide. Cob(I)yrinate a,c diamide + ATP <=> Adenosyl cobyrinate a,c diamide + Triphosphate (R05220, EC 2.5.1.17). Catalysed by cob(I)alamin adenosyltransferase: XAC29_04430; cob(I)alamin adenosyltransferase: XAC29_16235.
  1-(5'-Phosphoribosyl)-5-amino-4-imidazolecarboxamide <=> 5-Amino-4-imidazolecarboxyamide. 1-(5'-Phosphoribosyl)-5-amino-4-imidazolecarboxamide + Diphosphate <=> 5-Amino-4-imidazolecarboxyamide + 5-Phospho-alpha-D-ribose 1-diphosphate (R04378, EC 2.4.2.7). Catalysed by adenine phosphoribosyltransferase: XAC29_12120.
  IMP <=> Hypoxanthine. IMP + Diphosphate <=> Hypoxanthine + 5-Phospho-alpha-D-ribose 1-diphosphate (R01132, EC 2.4.2.8). Catalysed by hypoxanthine phosphoribosyltransferase: XAC29_06730.
  Dimethylallyl diphosphate <=> tRNA containing 6-isopentenyladenosine. Dimethylallyl diphosphate + tRNA adenine <=> Diphosphate + tRNA containing 6-isopentenyladenosine (R01122, EC 2.5.1.75). Catalysed by tRNA dimethylallyltransferase: miaA (XAC29_08735).
  3-Methyl-2-oxobutanoic acid <=> L-Valine. L-Valine + Pyruvate <=> 3-Methyl-2-oxobutanoic acid + L-Alanine (R01215, EC 2.6.1.66). Catalysed by alanine-synthesizing transaminase: XAC29_17795.
  3-Methyl-2-oxobutanoic acid <=> L-Valine. L-Valine + H2O + NAD+ <=> 3-Methyl-2-oxobutanoic acid + Ammonia + NADH + H+ (R01434, EC 1.4.1.9). Catalysed by leucine dehydrogenase: XAC29_06810.
  3-Methyl-2-oxobutanoic acid <=> [Dihydrolipoyllysine-residue (2-methylpropanoyl)transferase] S-(2-methylpropanoyl)dihydrolipoyllysine. 3-Methyl-2-oxobutanoic acid + Enzyme N6-(lipoyl)lysine <=> [Dihydrolipoyllysine-residue (2-methylpropanoyl)transferase] S-(2-methylpropanoyl)dihydrolipoyllysine + CO2 (R01701, EC 1.2.4.4). Catalysed by 2-oxoisovalerate dehydrogenase E1 component subunit alpha: XAC29_02280; 2-oxoisovalerate dehydrogenase E1 component subunit beta: XAC29_02275.
  2-Oxobutanoate <=> 2-(alpha-Hydroxypropyl)thiamine diphosphate. 2-Oxobutanoate + Thiamin diphosphate <=> 2-(alpha-Hydroxypropyl)thiamine diphosphate + CO2 (R10996, EC 1.2.4.4). Catalysed by 2-oxoisovalerate dehydrogenase E1 component subunit alpha: XAC29_02280; 2-oxoisovalerate dehydrogenase E1 component subunit beta: XAC29_02275.
  2-(alpha-Hydroxypropyl)thiamine diphosphate <=> Enzyme N6-(S-propyldihydrolipoyl)lysine. 2-(alpha-Hydroxypropyl)thiamine diphosphate + Enzyme N6-(lipoyl)lysine <=> Enzyme N6-(S-propyldihydrolipoyl)lysine + Thiamin diphosphate (R10997, EC 1.2.4.4). Catalysed by 2-oxoisovalerate dehydrogenase E1 component subunit alpha: XAC29_02280; 2-oxoisovalerate dehydrogenase E1 component subunit beta: XAC29_02275.
  (S)-3-Methyl-2-oxopentanoic acid <=> L-Isoleucine. L-Isoleucine + NAD+ + H2O <=> (S)-3-Methyl-2-oxopentanoic acid + Ammonia + NADH + H+ (R02196, EC 1.4.1.9). Catalysed by leucine dehydrogenase: XAC29_06810.
  (S)-3-Methyl-2-oxopentanoic acid <=> [Dihydrolipoyllysine-residue (2-methylpropanoyl)transferase] S-(2-methylbutanoyl)dihydrolipoyllysine. (S)-3-Methyl-2-oxopentanoic acid + Enzyme N6-(lipoyl)lysine <=> [Dihydrolipoyllysine-residue (2-methylpropanoyl)transferase] S-(2-methylbutanoyl)dihydrolipoyllysine + CO2 (R04225, EC 1.2.4.4). Catalysed by 2-oxoisovalerate dehydrogenase E1 component subunit alpha: XAC29_02280; 2-oxoisovalerate dehydrogenase E1 component subunit beta: XAC29_02275.
  (S)-2-Methylbutanoyl-CoA <=> [Dihydrolipoyllysine-residue (2-methylpropanoyl)transferase] S-(2-methylbutanoyl)dihydrolipoyllysine. (S)-2-Methylbutanoyl-CoA + Enzyme N6-(dihydrolipoyl)lysine <=> CoA + [Dihydrolipoyllysine-residue (2-methylpropanoyl)transferase] S-(2-methylbutanoyl)dihydrolipoyllysine (R03174, EC 2.3.1.168). Catalysed by 2-oxoisovalerate dehydrogenase E2 component (dihydrolipoyl transacylase): XAC29_02265.
  alpha-D-Glucose <=> D-Fructose (R00878, EC 5.3.1.5). Catalysed by xylose isomerase: XAC29_08935, XAC29_21310.
  D-Fructose <=> D-Fructose 6-phosphate. ATP + D-Fructose <=> ADP + D-Fructose 6-phosphate (R00760, EC 2.7.1.4). Catalysed by fructokinase: XAC29_07855.
  D-Fructose 1-phosphate <=> Glycerone phosphate. D-Fructose 1-phosphate <=> Glycerone phosphate + D-Glyceraldehyde (R02568, EC 4.1.2.13). Catalysed by fructose-bisphosphate aldolase, class I: XAC29_17040.
  D-Fructose 1-phosphate <=> D-Fructose 1,6-bisphosphate. ATP + D-Fructose 1-phosphate <=> ADP + D-Fructose 1,6-bisphosphate (R13203, EC 2.7.1.56). Catalysed by 1-phosphofructokinase: XAC29_12705.
  D-Mannose <=> D-Mannose 6-phosphate. Protein N(pi)-phospho-L-histidine + D-Mannose <=> Protein histidine + D-Mannose 6-phosphate (R02630, EC 2.7.1.191). Catalysed by mannose PTS system EIIA component: XAC29_15135.
  D-Fructose <=> D-Fructose 1-phosphate. Protein N(pi)-phospho-L-histidine + D-Fructose <=> Protein histidine + D-Fructose 1-phosphate (R03232, EC 2.7.1.202). Catalysed by fructose PTS system EIIBC or EIIC component: XAC29_12710.
  alpha-D-Glucose <=> beta-D-Glucose (R01602, EC 5.1.3.3). Catalysed by aldose 1-epimerase: XAC29_06475.
  beta-D-Glucose <=> beta-D-Glucose 6-phosphate. ATP + beta-D-Glucose <=> ADP + beta-D-Glucose 6-phosphate (R01600, EC 2.7.1.2). Catalysed by glucokinase: glk, XAC29_15615, XAC29_15875.
  CTP <=> CMP. CTP + H2O <=> CMP + Diphosphate (R00515, EC 3.6.1.9, 3.6.1.-). Catalysed by nucleoside triphosphate diphosphatase: mazG; nucleoside triphosphate pyrophosphatase: XAC29_14130.
  CMP <=> Cytosine. CMP + H2O <=> Cytosine + D-Ribose 5-phosphate (R00510, EC 3.2.2.10). Catalysed by pyrimidine/purine-5'-nucleotide nucleosidase: XAC29_13615.
  CMP <=> Cytidine. CMP + H2O <=> Cytidine + Orthophosphate (R00511, EC 3.1.3.5). Catalysed by 5'-nucleotidase: XAC29_08040; 5'/3'-nucleotidase: surE.
  Uracil <=> Cytosine. Cytosine + H2O <=> Uracil + Ammonia (R00974, EC 3.5.4.1). Catalysed by cytosine/creatinine deaminase: XAC29_03245.
  CDP <=> CMP. ATP + CMP <=> ADP + CDP (R00512, EC 2.7.4.25). Catalysed by CMP/dCMP kinase: cmk (XAC29_11655).
  dCTP <=> dUTP. dCTP + H2O <=> dUTP + Ammonia (R02325, EC 3.5.4.13). Catalysed by dCTP deaminase: dcd (XAC29_13970).
  dUDP <=> dUMP. ATP + dUMP <=> ADP + dUDP (R02098, EC 2.7.4.9). Catalysed by dTMP kinase: tmk.
  L-Serine <=> Dehydroalanine. L-Serine <=> Dehydroalanine + H2O (R00590, EC 4.3.1.17). Catalysed by L-serine dehydratase: XAC29_15445.
  L-Serine <=> L-Cysteine. L-Serine + Hydrogen sulfide <=> L-Cysteine + H2O (R00891, EC 4.2.1.22). Catalysed by cystathionine beta-synthase: XAC29_18345.
  L-Serine <=> 5,10-Methylenetetrahydromethanopterin. L-Serine + 5,6,7,8-Tetrahydromethanopterin <=> 5,10-Methylenetetrahydromethanopterin + Glycine + H2O (R09099, EC 2.1.2.1). Catalysed by glycine hydroxymethyltransferase: glyA.
  N-Acetyl-D-glucosamine <=> N-Acetyl-alpha-D-glucosamine 1-phosphate. N-Acetyl-D-glucosamine + ATP <=> N-Acetyl-alpha-D-glucosamine 1-phosphate + ADP (R08968, EC 2.7.1.162, 2.7.1.-). Catalysed by N-acetylmuramate 1-kinase: XAC29_15020.
  Chitobiose <=> N-Acetyl-D-glucosamine. Chitobiose + H2O <=> 2 N-Acetyl-D-glucosamine (R00022, EC 3.2.1.52). Catalysed by beta-N-acetylhexosaminidase: XAC29_06725; hexosaminidase: XAC29_15635.
  Uroporphyrinogen I <=> Coproporphyrinogen I. Uroporphyrinogen I <=> Coproporphyrinogen I + 4 CO2 (R04972, EC 4.1.1.37). Catalysed by uroporphyrinogen decarboxylase: hemE.
  Heme <=> Heme O. Heme + H2O + trans,trans-Farnesyl diphosphate <=> Heme O + Diphosphate (R07411, EC 2.5.1.141). Catalysed by heme o synthase: XAC29_19710.
  Heme O <=> Heme A. Heme O + H2O + 2 Acceptor <=> Heme A + 2 Reduced acceptor (R07412, EC 1.17.99.9). Catalysed by heme a synthase: XAC29_19715.
  L-Proline <=> Hydroxyproline. L-Proline + 2-Oxoglutarate + Oxygen <=> Hydroxyproline + Succinate + CO2 (R01252, EC 1.14.11.2). Catalysed by prolyl 4-hydroxylase: XAC29_03515, XAC29_06815.
  Hydroxyproline <=> L-1-Pyrroline-3-hydroxy-5-carboxylate. Hydroxyproline + NAD+ <=> L-1-Pyrroline-3-hydroxy-5-carboxylate + NADH + H+ (R03291, EC 1.5.1.2). Catalysed by pyrroline-5-carboxylate reductase: XAC29_14880.
  Hydroxyproline <=> L-1-Pyrroline-3-hydroxy-5-carboxylate. Hydroxyproline + NADP+ <=> L-1-Pyrroline-3-hydroxy-5-carboxylate + NADPH + H+ (R03293, EC 1.5.1.2). Catalysed by pyrroline-5-carboxylate reductase: XAC29_14880.
  L-Proline <=> D-Proline (R01255, EC 5.1.1.4). Catalysed by proline racemase: XAC29_11295.
  alpha-D-Ribose 1-phosphate <=> D-Ribose 5-phosphate (R01057, EC 5.4.2.2). Catalysed by phosphomannomutase / phosphoglucomutase: XAC29_18220, XAC29_19845.
  UMP <=> UTP. UTP + H2O <=> UMP + Diphosphate (R00662, EC 3.6.1.9, 3.6.1.-). Catalysed by nucleoside triphosphate diphosphatase: mazG; nucleoside triphosphate pyrophosphatase: XAC29_14130; UTP pyrophosphatase: XAC29_06820.
  UMP <=> Uridine. UMP + H2O <=> Uridine + Orthophosphate (R00963, EC 3.1.3.5). Catalysed by 5'-nucleotidase: XAC29_08040; 5'/3'-nucleotidase: surE.
  UMP <=> Uracil. UMP + Diphosphate <=> Uracil + 5-Phospho-alpha-D-ribose 1-diphosphate (R00966, EC 2.4.2.9). Catalysed by uracil phosphoribosyltransferase: upp (XAC29_12815).
  UMP <=> Uracil. UMP + H2O <=> Uracil + D-Ribose 5-phosphate (R12955, EC 3.2.2.10). Catalysed by pyrimidine/purine-5'-nucleotide nucleosidase: XAC29_13615.
  Riboflavin <=> FMN. FMN + H2O <=> Riboflavin + Orthophosphate (R00548, EC 3.1.3.102, 3.1.3.2). Catalysed by 4-phytase / acid phosphatase: XAC29_02840, XAC29_04140, XAC29_20810; acid phosphatase (class A): XAC29_21995; FMN hydrolase / 5-amino-6-(5-phospho-D-ribitylamino)uracil phosphatase: XAC29_20085.
  Thiamin diphosphate <=> Thiamin monophosphate. Thiamin diphosphate + H2O <=> Thiamin monophosphate + Orthophosphate (R00615, EC 3.6.1.-). Catalysed by ribosome biogenesis GTPase / thiamine phosphate phosphatase: XAC29_17790.
  Thiamin diphosphate <=> Thiamin triphosphate. Thiamin diphosphate + ADP <=> Thiamin triphosphate + AMP (R11319, EC 2.7.4.3). Catalysed by adenylate kinase: adk.
  1-Phosphatidyl-D-myo-inositol <=> Inositol 1-phosphate. 1-Phosphatidyl-D-myo-inositol + H2O <=> Inositol 1-phosphate + 1,2-Diacyl-sn-glycerol (R03332, EC 3.1.4.3). Catalysed by phospholipase C: XAC29_05180, XAC29_16080.
  Inositol 1-phosphate <=> myo-Inositol. Inositol 1-phosphate + H2O <=> myo-Inositol + Orthophosphate (R01185, EC 3.1.3.25). Catalysed by myo-inositol-1(or 4)-monophosphatase: XAC29_12090.
  Menaquinone <=> Menaquinol. Menaquinone + H+ + NADH <=> Menaquinol + NAD+ (R02964, EC 1.6.5.2). Catalysed by NAD(P)H dehydrogenase (quinone): XAC29_00445, XAC29_11285; NAD(P)H dehydrogenase (quinone): XAC29_04760, XAC29_18870; NAD(P)H dehydrogenase (quinone): XAC29_01740.
  4-Hydroxybenzoate <=> 4-Hydroxybenzaldehyde. 4-Hydroxybenzaldehyde + NAD+ + H2O <=> 4-Hydroxybenzoate + NADH + H+ (R01293, EC 1.2.1.28). Catalysed by benzaldehyde dehydrogenase (NAD): XAC29_01830.
  4-Hydroxybenzoate <=> 3,4-Dihydroxybenzoate. 4-Hydroxybenzoate + Oxygen + NADPH + H+ <=> 3,4-Dihydroxybenzoate + NADP+ + H2O (R01298, EC 1.14.13.2). Catalysed by p-hydroxybenzoate 3-monooxygenase: XAC29_01840.
